DNA replication - Actinobacillus pleuropneumoniae AP76 (serotype 7)
KEGG pathway apa03030
Organism: Actinobacillus pleuropneumoniae AP76 (serotype 7) (Prokaryotes > Bacteria > other Gammaproteobacteria > Actinobacillus)
Derived from the reference map by orthology, which does not show that the pathway is active here.
Class: Genetic Information Processing > Replication and repair

A complex network of interacting proteins and enzymes is required for DNA replication. Generally, DNA replication follows a multistep enzymatic pathway. At the DNA replication fork, a DNA helicase (DnaB or MCM complex) precedes the DNA synthetic machinery and unwinds the duplex parental DNA in cooperation with the SSB or RPA. On the leading strand, replication occurs continuously in a 5 to 3 direction, whereas on the lagging strand, DNA replication occurs discontinuously by synthesis and joining of short Okazaki fragments. In prokaryotes, the leading strand replication apparatus consists of a DNA polymerase (pol III core), a sliding clamp (beta), and a clamp loader (gamma delta complex). The DNA primase (DnaG) is needed to form RNA primers. Normally, during replication of the lagging-strand DNA template, an RNA primer is removed either by an RNase H or by the 5 to 3 exonuclease activity of DNA pol I, and the DNA ligase joins the Okazaki fragments. In eukaryotes, three DNA polymerases (alpha, delta, and epsilon) have been identified. DNA primase forms a permanent complex with DNA polymerase alpha. PCNA and RFC function as a clamp and a clamp loader. FEN 1 and RNase H1 remove the RNA from the Okazaki fragments and DNA ligase I joins the DNA.

Genes:
ligA (APP7_1353): DNA ligase [K01972; EC 6.5.1.2]
dnaB (APP7_0755): replicative DNA helicase [K02314; EC 5.6.2.3]
dnaG (APP7_1482): DNA primase [K02316; EC 2.7.7.101]
polA (APP7_0550): DNA polymerase I (POL I) [K02335; EC 2.7.7.7]
dnaE (APP7_1161): DNA polymerase III subunit alpha [K02337; EC 2.7.7.7]
dnaN (APP7_0002): DNA polymerase III subunit beta [K02338; EC 2.7.7.7]
holC (APP7_1565): DNA polymerase III subunit chi [K02339; EC 2.7.7.7]
holA (APP7_0933): DNA polymerase III subunit delta [K02340; EC 2.7.7.7]
holB (APP7_1902): DNA polymerase III subunit delta [K02341; EC 2.7.7.7]
dnaQ (APP7_1332): DNA polymerase III subunit epsilon [K02342; EC 2.7.7.7]
dnaX (APP7_0267): DNA polymerase III subunit gamma/tau [K02343; EC 2.7.7.7]
holD (APP7_2093): DNA polymerase III psi subunit protein [K02344; EC 2.7.7.7]
ssb (APP7_0845): single-strand DNA-binding protein [K03111]
rnhA (APP7_0447): ribonuclease HI [K03469; EC 3.1.26.4]
rnhB (APP7_0131): ribonuclease HII [K03470; EC 3.1.26.4]
